One subsystem of 2702.481 (emmamglass/bacterialvaginosis_interactions), a genome-scale metabolic model of Gardnerella vaginalis: 4 reactions and 3 genes.
The model file names no subsystems; reactions are grouped by the subsystem or pathway that their identifiers have in BiGG, VMH, KEGG or MetaCyc, so a group may be only a fragment of its pathway.
The model names genes by KEGG entries, such as gvg:HMPREF0421_21230. These are probably homologs, not this organism's own genes.

1. Propionyl-Coa Carboxylase, EC 6.4.1.3
   Propionyl-CoA + ATP + H2CO3 => D-methylmalonyl-CoA + ADP + Phosphate + H+  (cytosol)
   Genes: gvg:HMPREF0421_21230 or gvh:HMPREF9231_0304

2. Valine Transaminase, EC 2.6.1.42, 2.6.1.6
   2-Oxoglutarate + L-Valine <=> L-Glutamate + 3-Methyl-2-oxobutanoate  (cytosol)
   Genes: gva:HMPREF0424_0858

3. Isoleucine Transaminase, EC 2.6.1.42
   L-Isoleucine + 2-Oxoglutarate <=> 3MOP + L-Glutamate  (cytosol)
   Genes: gva:HMPREF0424_0858

4. BRANCHED-CHAINAMINOTRANSFERLEU-RXN, EC 2.6.1.42, 2.6.1.6, 2.6.1.67
   L-Leucine + 2-Oxoglutarate <=> 4MOP + L-Glutamate  (cytosol)
   Genes: gva:HMPREF0424_0858

Subsystem: Valine, leucine and isoleucine degradation